Valine, leucine, and isoleucine metabolism in Pseudomonas protegens CHA0
Subsystem of EMBL GEMs Pseudomonas protegens CHA0, a genome-scale metabolic model of Pseudomonas protegens CHA0. It holds 21 reactions and 19 genes.
The model file names no subsystems; reactions are grouped by the subsystem or pathway that their identifiers have in BiGG, VMH, KEGG or MetaCyc, so a group may be only a fragment of its pathway.

1. 3-hydroxyisobutyryl-CoA hydrolase (3HBCOAHL), EC 3.1.2.4
   H2O + (S)-3-Hydroxyisobutyryl-CoA → CoA + H+ + 3-Hydroxy-2-methylpropanoate  (cytosol)

2. 3-hydroxyisobutyrate dehydrogenase (HIBDkt), EC 1.1.1.35
   NAD+ + 3-Hydroxy-2-methylpropanoate → H+ + NADH + (S)-Methylmalonate semialdehyde  (cytosol)
   Genes: mmsB [WP_015634046_1]

3. Acetolactate synthase (ACLS), EC 2.2.1.6
   H+ + 2 Pyruvate → (S)-2-Acetolactate + CO2  (cytosol)
   Genes: ilvN [WP_011063488_1] and PPRCHA0_RS26730 [WP_026019946_1]

4. Ketol-acid reductoisomerase (2,3-dihydroxy-3-methylbutanoate) (KARA1), EC 1.1.1.86
   (R)-2,3-Dihydroxy-3-methylbutanoate + NADP+ ⇌ (S)-2-Acetolactate + H+ + NADPH  (cytosol)
   Genes: ilvC [WP_007959661_1]

5. Acyl CoA dehydrogenase  isobutyryl CoA (ACOADH2), EC 1.3.99.2
   O2 + 2 Isobutyryl-CoA → 2 H2O + 2 2-Methylprop-2-enoyl-CoA  (cytosol)
   Genes: PPRCHA0_RS14240 [WP_011061007_1] or PPRCHA0_RS07250 [WP_015634467_1]

6. Dihydroxy-acid dehydratase (2,3-dihydroxy-3-methylbutanoate) (DHAD1), EC 4.2.1.9
   (R)-2,3-Dihydroxy-3-methylbutanoate → 3-Methyl-2-oxobutanoate + H2O  (cytosol)
   Genes: PPRCHA0_RS08410 [WP_007930096_1] or ilvD [WP_015637385_1]

7. 2-isopropylmalate synthase (IPPS), EC 2.3.3.13
   3-Methyl-2-oxobutanoate + Acetyl-CoA + H2O → 3-Carboxy-3-hydroxy-4-methylpentanoate + CoA + H+  (cytosol)
   Genes: leuA [WP_011063199_1] or PPRCHA0_RS17915 [WP_015635936_1] or PPRCHA0_RS21500 [WP_015636444_1]

8. 2-isopropylmalate hydratase (IPPMIb), EC 4.2.1.33
   2-Isopropylmaleate + H2O ⇌ 3-Carboxy-3-hydroxy-4-methylpentanoate  (cytosol)
   Genes: leuC [WP_015634895_1] and leuD [WP_015634896_1]

9. Valine dehydrogenase (VALDHr), EC 1.4.1.23, 1.4.1.9
   H2O + NAD+ + L-Valine ⇌ 3-Methyl-2-oxobutanoate + H+ + NADH + Ammonium  (cytosol)
   Genes: PPRCHA0_RS05140 [WP_011059327_1]

10. Valine transaminase (VALTA), EC 2.6.1.6
   2-Oxoglutarate + L-Valine ⇌ 3-Methyl-2-oxobutanoate + L-Glutamate  (cytosol)
   Genes: PPRCHA0_RS13300 [WP_015635266_1]

11. Isoleucine transaminase (ILETA), EC 2.6.1.42
   2-Oxoglutarate + L-Isoleucine ⇌ (S)-3-Methyl-2-oxopentanoate + L-Glutamate  (cytosol)
   Genes: PPRCHA0_RS13300 [WP_015635266_1]

12. Leucine transaminase (LEUTA), EC 2.6.1.67
   2-Oxoglutarate + L-Leucine ⇌ 4-Methyl-2-oxopentanoate + L-Glutamate  (cytosol)
   Genes: PPRCHA0_RS13300 [WP_015635266_1]

13. Leucine transaminase (irreversible) (LEUTAi), EC 2.6.1.67
   4-Methyl-2-oxopentanoate + L-Glutamate → 2-Oxoglutarate + L-Leucine  (cytosol)
   Genes: PPRCHA0_RS08405 [WP_015634614_1]

14. L leucine dehydrogenase (LLEUDr), EC 1.4.1.9
   H2O + L-Leucine + NAD+ ⇌ 4-Methyl-2-oxopentanoate + H+ + NADH + Ammonium  (cytosol)
   Genes: PPRCHA0_RS05140 [WP_011059327_1]

15. 3-isopropylmalate dehydrogenase (IPMD), EC 1.1.1.85
   3-Carboxy-2-hydroxy-4-methylpentanoate + NAD+ → 3-Carboxy-4-methyl-2-oxopentanoate + H+ + NADH  (cytosol)
   Genes: leuB [WP_015634898_1]

16. 2-Oxo-4-methyl-3-carboxypentanoate decarboxylation (OMCDC), EC 1.1.1.85
   3-Carboxy-4-methyl-2-oxopentanoate + H+ → 4-Methyl-2-oxopentanoate + CO2  (cytosol)
   Genes: none (spontaneous)

17. 3-isopropylmalate dehydratase (IPPMIa), EC 4.2.1.33
   3-Carboxy-2-hydroxy-4-methylpentanoate ⇌ 2-Isopropylmaleate + H2O  (cytosol)
   Genes: leuC [WP_015634895_1] and leuD [WP_015634896_1]

18. L-threonine deaminase (THRD_L), EC 4.3.1.19
   L-Threonine → 2-Oxobutanoate + Ammonium  (cytosol)
   Genes: ilvA [WP_015635681_1] or PPRCHA0_RS17770 [WP_015635916_1] or ilvA [WP_015637402_1]

19. 2-aceto-2-hydroxybutanoate synthase (ACHBS), EC 2.2.1.6
   2-Oxobutanoate + H+ + Pyruvate → (S)-2-Aceto-2-hydroxybutanoate + CO2  (cytosol)
   Genes: ilvN [WP_011063488_1] and PPRCHA0_RS26730 [WP_026019946_1]

20. Ketol-acid reductoisomerase (2-Acetolactate) (KARA2), EC 1.1.1.86
   (S)-2-Aceto-2-hydroxybutanoate + H+ + NADPH ⇌ (R)-2,3-Dihydroxy-3-methylpentanoate + NADP+  (cytosol)
   Genes: ilvC [WP_007959661_1]

21. Dihydroxy-acid dehydratase (2,3-dihydroxy-3-methylpentanoate) (DHAD2), EC 4.2.1.9
   (R)-2,3-Dihydroxy-3-methylpentanoate → (S)-3-Methyl-2-oxopentanoate + H2O  (cytosol)
   Genes: PPRCHA0_RS08410 [WP_007930096_1] or ilvD [WP_015637385_1]

Genes: ilvN, PPRCHA0_RS26730, PPRCHA0_RS14240, PPRCHA0_RS07250, PPRCHA0_RS08410, ilvD, mmsB, PPRCHA0_RS13300, leuB, leuC, leuD, leuA, PPRCHA0_RS17915, PPRCHA0_RS21500, ilvC, PPRCHA0_RS08405, PPRCHA0_RS05140, ilvA, PPRCHA0_RS17770